Carnitine shuttle (mitochondrial) in Homo sapiens (part 2 of 3)
Subsystem of ecModel_batch (SysBioChalmers/EnzymeConstrained_humanModels), a genome-scale metabolic model of Homo sapiens. It holds 427 reactions and 6 genes.

131. (No1) (HMR_2613No1)
   7.215e-06 prot_P43155 [extracellular] + pmet_HMR_2613 [mitochondria] -> CoA [mitochondria] + tetradecenoylcarnitine(5) [mitochondria]
   Genes: CRAT

132. (reversible) (arm) (arm_HMR_2613_REV)
   CoA + tetradecenoylcarnitine(5) -> pmet_HMR_2613_REV  (mitochondria)
   Genes: CRAT or CPT2

133. (reversible) (No1) (HMR_2613_REVNo1)
   7.215e-06 prot_P43155 [extracellular] + pmet_HMR_2613_REV [mitochondria] -> (9E)-tetradecenoyl-CoA [mitochondria] + L-carnitine [mitochondria]
   Genes: CRAT

134. (arm) (arm_HMR_2618)
   (7Z)-tetradecenoyl-CoA + L-carnitine -> pmet_HMR_2618  (mitochondria)
   Genes: CRAT or CPT2

135. (No1) (HMR_2618No1)
   7.215e-06 prot_P43155 [extracellular] + pmet_HMR_2618 [mitochondria] -> CoA [mitochondria] + tetradecenoylcarnitine(7) [mitochondria]
   Genes: CRAT

136. (reversible) (arm) (arm_HMR_2618_REV)
   CoA + tetradecenoylcarnitine(7) -> pmet_HMR_2618_REV  (mitochondria)
   Genes: CRAT or CPT2

137. (reversible) (No1) (HMR_2618_REVNo1)
   7.215e-06 prot_P43155 [extracellular] + pmet_HMR_2618_REV [mitochondria] -> (7Z)-tetradecenoyl-CoA [mitochondria] + L-carnitine [mitochondria]
   Genes: CRAT

138. (arm) (arm_HMR_2622)
   5-tetradecenoyl-CoA + L-carnitine -> pmet_HMR_2622  (mitochondria)
   Genes: CRAT or CPT2

139. (No1) (HMR_2622No1)
   7.215e-06 prot_P43155 [extracellular] + pmet_HMR_2622 [mitochondria] -> CoA [mitochondria] + tetradecenoylcarnitine(9) [mitochondria]
   Genes: CRAT

140. (reversible) (arm) (arm_HMR_2622_REV)
   CoA + tetradecenoylcarnitine(9) -> pmet_HMR_2622_REV  (mitochondria)
   Genes: CRAT or CPT2

141. (reversible) (No1) (HMR_2622_REVNo1)
   7.215e-06 prot_P43155 [extracellular] + pmet_HMR_2622_REV [mitochondria] -> 5-tetradecenoyl-CoA [mitochondria] + L-carnitine [mitochondria]
   Genes: CRAT

142. (arm) (arm_HMR_2653)
   9-heptadecenoyl-CoA + L-carnitine -> pmet_HMR_2653  (mitochondria)
   Genes: CRAT or CPT2

143. (No1) (HMR_2653No1)
   7.215e-06 prot_P43155 [extracellular] + pmet_HMR_2653 [mitochondria] -> CoA [mitochondria] + heptadecenoylcarnitine(8) [mitochondria]
   Genes: CRAT

144. (reversible) (arm) (arm_HMR_2653_REV)
   CoA + heptadecenoylcarnitine(8) -> pmet_HMR_2653_REV  (mitochondria)
   Genes: CRAT or CPT2

145. (reversible) (No1) (HMR_2653_REVNo1)
   7.215e-06 prot_P43155 [extracellular] + pmet_HMR_2653_REV [mitochondria] -> 9-heptadecenoyl-CoA [mitochondria] + L-carnitine [mitochondria]
   Genes: CRAT

146. (arm) (arm_HMR_2659)
   (13Z)-octadecenoyl-CoA + L-carnitine -> pmet_HMR_2659  (mitochondria)
   Genes: CRAT or CPT2

147. (No1) (HMR_2659No1)
   7.215e-06 prot_P43155 [extracellular] + pmet_HMR_2659 [mitochondria] -> CoA [mitochondria] + octadecenoylcarnitine(5) [mitochondria]
   Genes: CRAT

148. (reversible) (arm) (arm_HMR_2659_REV)
   CoA + octadecenoylcarnitine(5) -> pmet_HMR_2659_REV  (mitochondria)
   Genes: CRAT or CPT2

149. (reversible) (No1) (HMR_2659_REVNo1)
   7.215e-06 prot_P43155 [extracellular] + pmet_HMR_2659_REV [mitochondria] -> (13Z)-octadecenoyl-CoA [mitochondria] + L-carnitine [mitochondria]
   Genes: CRAT

150. (arm) (arm_HMR_2668)
   (9E)-octadecenoyl-CoA + L-carnitine -> pmet_HMR_2668  (mitochondria)
   Genes: CRAT or CPT2

151. (No1) (HMR_2668No1)
   7.215e-06 prot_P43155 [extracellular] + pmet_HMR_2668 [mitochondria] -> (9E)-octadecenoylcarnitine [mitochondria] + CoA [mitochondria]
   Genes: CRAT

152. (reversible) (arm) (arm_HMR_2668_REV)
   (9E)-octadecenoylcarnitine + CoA -> pmet_HMR_2668_REV  (mitochondria)
   Genes: CRAT or CPT2

153. (reversible) (No1) (HMR_2668_REVNo1)
   7.215e-06 prot_P43155 [extracellular] + pmet_HMR_2668_REV [mitochondria] -> (9E)-octadecenoyl-CoA [mitochondria] + L-carnitine [mitochondria]
   Genes: CRAT

154. (arm) (arm_HMR_2671)
   (7Z)-octadecenoyl-CoA + L-carnitine -> pmet_HMR_2671  (mitochondria)
   Genes: CRAT or CPT2

155. (No1) (HMR_2671No1)
   7.215e-06 prot_P43155 [extracellular] + pmet_HMR_2671 [mitochondria] -> CoA [mitochondria] + octadecenoylcarnitine(11) [mitochondria]
   Genes: CRAT

156. (reversible) (arm) (arm_HMR_2671_REV)
   CoA + octadecenoylcarnitine(11) -> pmet_HMR_2671_REV  (mitochondria)
   Genes: CRAT or CPT2

157. (reversible) (No1) (HMR_2671_REVNo1)
   7.215e-06 prot_P43155 [extracellular] + pmet_HMR_2671_REV [mitochondria] -> (7Z)-octadecenoyl-CoA [mitochondria] + L-carnitine [mitochondria]
   Genes: CRAT

158. (arm) (arm_HMR_2674)
   (6Z,9Z)-octadecadienoyl-CoA + L-carnitine -> pmet_HMR_2674  (mitochondria)
   Genes: CRAT or CPT2

159. (No1) (HMR_2674No1)
   7.215e-06 prot_P43155 [extracellular] + pmet_HMR_2674 [mitochondria] -> (6Z,9Z)-octadecadienoylcarnitine [mitochondria] + CoA [mitochondria]
   Genes: CRAT

160. (reversible) (arm) (arm_HMR_2674_REV)
   (6Z,9Z)-octadecadienoylcarnitine + CoA -> pmet_HMR_2674_REV  (mitochondria)
   Genes: CRAT or CPT2

161. (reversible) (No1) (HMR_2674_REVNo1)
   7.215e-06 prot_P43155 [extracellular] + pmet_HMR_2674_REV [mitochondria] -> (6Z,9Z)-octadecadienoyl-CoA [mitochondria] + L-carnitine [mitochondria]
   Genes: CRAT

162. (arm) (arm_HMR_2683)
   (13Z)-eicosenoyl-CoA + L-carnitine -> pmet_HMR_2683  (mitochondria)
   Genes: CRAT or CPT2

163. (No1) (HMR_2683No1)
   7.215e-06 prot_P43155 [extracellular] + pmet_HMR_2683 [mitochondria] -> CoA [mitochondria] + eicosenoylcarnitine(7) [mitochondria]
   Genes: CRAT

164. (reversible) (arm) (arm_HMR_2683_REV)
   CoA + eicosenoylcarnitine(7) -> pmet_HMR_2683_REV  (mitochondria)
   Genes: CRAT or CPT2

165. (reversible) (No1) (HMR_2683_REVNo1)
   7.215e-06 prot_P43155 [extracellular] + pmet_HMR_2683_REV [mitochondria] -> (13Z)-eicosenoyl-CoA [mitochondria] + L-carnitine [mitochondria]
   Genes: CRAT

166. (arm) (arm_HMR_2686)
   (11Z)-eicosenoyl-CoA + L-carnitine -> pmet_HMR_2686  (mitochondria)
   Genes: CRAT or CPT2

167. (No1) (HMR_2686No1)
   7.215e-06 prot_P43155 [extracellular] + pmet_HMR_2686 [mitochondria] -> CoA [mitochondria] + eicosenoylcarnitine(9) [mitochondria]
   Genes: CRAT

168. (reversible) (arm) (arm_HMR_2686_REV)
   CoA + eicosenoylcarnitine(9) -> pmet_HMR_2686_REV  (mitochondria)
   Genes: CRAT or CPT2

169. (reversible) (No1) (HMR_2686_REVNo1)
   7.215e-06 prot_P43155 [extracellular] + pmet_HMR_2686_REV [mitochondria] -> (11Z)-eicosenoyl-CoA [mitochondria] + L-carnitine [mitochondria]
   Genes: CRAT

170. (arm) (arm_HMR_2689)
   9-eicosenoyl-CoA + L-carnitine -> pmet_HMR_2689  (mitochondria)
   Genes: CRAT or CPT2

171. (No1) (HMR_2689No1)
   7.215e-06 prot_P43155 [extracellular] + pmet_HMR_2689 [mitochondria] -> CoA [mitochondria] + eicosenoylcarnitine(11) [mitochondria]
   Genes: CRAT

172. (reversible) (arm) (arm_HMR_2689_REV)
   CoA + eicosenoylcarnitine(11) -> pmet_HMR_2689_REV  (mitochondria)
   Genes: CRAT or CPT2

173. (reversible) (No1) (HMR_2689_REVNo1)
   7.215e-06 prot_P43155 [extracellular] + pmet_HMR_2689_REV [mitochondria] -> 9-eicosenoyl-CoA [mitochondria] + L-carnitine [mitochondria]
   Genes: CRAT

174. (arm) (arm_HMR_2692)
   (8Z,11Z)-eicosadienoyl-CoA + L-carnitine -> pmet_HMR_2692  (mitochondria)
   Genes: CRAT or CPT2

175. (No1) (HMR_2692No1)
   7.215e-06 prot_P43155 [extracellular] + pmet_HMR_2692 [mitochondria] -> (8Z,11Z)-eicosadienoylcarnitine [mitochondria] + CoA [mitochondria]
   Genes: CRAT

176. (reversible) (arm) (arm_HMR_2692_REV)
   (8Z,11Z)-eicosadienoylcarnitine + CoA -> pmet_HMR_2692_REV  (mitochondria)
   Genes: CRAT or CPT2

177. (reversible) (No1) (HMR_2692_REVNo1)
   7.215e-06 prot_P43155 [extracellular] + pmet_HMR_2692_REV [mitochondria] -> (8Z,11Z)-eicosadienoyl-CoA [mitochondria] + L-carnitine [mitochondria]
   Genes: CRAT

178. (arm) (arm_HMR_2697)
   (5Z,8Z,11Z)-eicosatrienoyl-CoA + L-carnitine -> pmet_HMR_2697  (mitochondria)
   Genes: CRAT or CPT2

179. (No1) (HMR_2697No1)
   7.215e-06 prot_P43155 [extracellular] + pmet_HMR_2697 [mitochondria] -> (5Z,8Z,11Z)-eicosatrienoylcarnitine [mitochondria] + CoA [mitochondria]
   Genes: CRAT

180. (reversible) (arm) (arm_HMR_2697_REV)
   (5Z,8Z,11Z)-eicosatrienoylcarnitine + CoA -> pmet_HMR_2697_REV  (mitochondria)
   Genes: CRAT or CPT2

181. (reversible) (No1) (HMR_2697_REVNo1)
   7.215e-06 prot_P43155 [extracellular] + pmet_HMR_2697_REV [mitochondria] -> (5Z,8Z,11Z)-eicosatrienoyl-CoA [mitochondria] + L-carnitine [mitochondria]
   Genes: CRAT

182. (arm) (arm_HMR_2707)
   (13Z)-docosenoyl-CoA + L-carnitine -> pmet_HMR_2707  (mitochondria)
   Genes: CRAT or CPT2

183. (No1) (HMR_2707No1)
   7.215e-06 prot_P43155 [extracellular] + pmet_HMR_2707 [mitochondria] -> CoA [mitochondria] + docosenoylcarnitine [mitochondria]
   Genes: CRAT

184. (reversible) (arm) (arm_HMR_2707_REV)
   CoA + docosenoylcarnitine -> pmet_HMR_2707_REV  (mitochondria)
   Genes: CRAT or CPT2

185. (reversible) (No1) (HMR_2707_REVNo1)
   7.215e-06 prot_P43155 [extracellular] + pmet_HMR_2707_REV [mitochondria] -> (13Z)-docosenoyl-CoA [mitochondria] + L-carnitine [mitochondria]
   Genes: CRAT

186. (arm) (arm_HMR_2710)
   (11Z)-docosenoyl-CoA + L-carnitine -> pmet_HMR_2710  (mitochondria)
   Genes: CRAT or CPT2

187. (No1) (HMR_2710No1)
   7.215e-06 prot_P43155 [extracellular] + pmet_HMR_2710 [mitochondria] -> CoA [mitochondria] + docosenoylcarnitine(11) [mitochondria]
   Genes: CRAT

188. (reversible) (arm) (arm_HMR_2710_REV)
   CoA + docosenoylcarnitine(11) -> pmet_HMR_2710_REV  (mitochondria)
   Genes: CRAT or CPT2

189. (reversible) (No1) (HMR_2710_REVNo1)
   7.215e-06 prot_P43155 [extracellular] + pmet_HMR_2710_REV [mitochondria] -> (11Z)-docosenoyl-CoA [mitochondria] + L-carnitine [mitochondria]
   Genes: CRAT

190. (arm) (arm_HMR_2716)
   (6Z,9Z,12Z,15Z)-octadecatetraenoyl-CoA + L-carnitine -> pmet_HMR_2716  (mitochondria)
   Genes: CRAT or CPT2

191. (No1) (HMR_2716No1)
   7.215e-06 prot_P43155 [extracellular] + pmet_HMR_2716 [mitochondria] -> (6Z,9Z,12Z,15Z)-octadecatetraenoylcarnitine [mitochondria] + CoA [mitochondria]
   Genes: CRAT

192. (reversible) (arm) (arm_HMR_2716_REV)
   (6Z,9Z,12Z,15Z)-octadecatetraenoylcarnitine + CoA -> pmet_HMR_2716_REV  (mitochondria)
   Genes: CRAT or CPT2

193. (reversible) (No1) (HMR_2716_REVNo1)
   7.215e-06 prot_P43155 [extracellular] + pmet_HMR_2716_REV [mitochondria] -> (6Z,9Z,12Z,15Z)-octadecatetraenoyl-CoA [mitochondria] + L-carnitine [mitochondria]
   Genes: CRAT

194. (arm) (arm_HMR_2719)
   (8Z,11Z,14Z,17Z)-eicosatetraenoyl-CoA + L-carnitine -> pmet_HMR_2719  (mitochondria)
   Genes: CRAT or CPT2

195. (No1) (HMR_2719No1)
   7.215e-06 prot_P43155 [extracellular] + pmet_HMR_2719 [mitochondria] -> (8Z,11Z,14Z,17Z)-eicosatetraenoylcarnitine [mitochondria] + CoA [mitochondria]
   Genes: CRAT

196. (reversible) (arm) (arm_HMR_2719_REV)
   (8Z,11Z,14Z,17Z)-eicosatetraenoylcarnitine + CoA -> pmet_HMR_2719_REV  (mitochondria)
   Genes: CRAT or CPT2

197. (reversible) (No1) (HMR_2719_REVNo1)
   7.215e-06 prot_P43155 [extracellular] + pmet_HMR_2719_REV [mitochondria] -> (8Z,11Z,14Z,17Z)-eicosatetraenoyl-CoA [mitochondria] + L-carnitine [mitochondria]
   Genes: CRAT

198. (arm) (arm_HMR_2724)
   (5Z,8Z,11Z,14Z,17Z)-eicosapentaenoyl-CoA + L-carnitine -> pmet_HMR_2724  (mitochondria)
   Genes: CRAT or CPT2

199. (No1) (HMR_2724No1)
   7.215e-06 prot_P43155 [extracellular] + pmet_HMR_2724 [mitochondria] -> (5Z,8Z,11Z,14Z,17Z)-eicosapentaenoylcarnitine [mitochondria] + CoA [mitochondria]
   Genes: CRAT

200. (reversible) (arm) (arm_HMR_2724_REV)
   (5Z,8Z,11Z,14Z,17Z)-eicosapentaenoylcarnitine + CoA -> pmet_HMR_2724_REV  (mitochondria)
   Genes: CRAT or CPT2

201. (reversible) (No1) (HMR_2724_REVNo1)
   7.215e-06 prot_P43155 [extracellular] + pmet_HMR_2724_REV [mitochondria] -> (5Z,8Z,11Z,14Z,17Z)-eicosapentaenoyl-CoA [mitochondria] + L-carnitine [mitochondria]
   Genes: CRAT

202. (arm) (arm_HMR_2729)
   (7Z,10Z,13Z,16Z,19Z)-docosapentaenoyl-CoA + L-carnitine -> pmet_HMR_2729  (mitochondria)
   Genes: CRAT or CPT2

203. (No1) (HMR_2729No1)
   7.215e-06 prot_P43155 [extracellular] + pmet_HMR_2729 [mitochondria] -> (7Z,10Z,13Z,16Z,19Z)-docosapentaenoylcarnitine [mitochondria] + CoA [mitochondria]
   Genes: CRAT

204. (reversible) (arm) (arm_HMR_2729_REV)
   (7Z,10Z,13Z,16Z,19Z)-docosapentaenoylcarnitine + CoA -> pmet_HMR_2729_REV  (mitochondria)
   Genes: CRAT or CPT2

205. (reversible) (No1) (HMR_2729_REVNo1)
   7.215e-06 prot_P43155 [extracellular] + pmet_HMR_2729_REV [mitochondria] -> (7Z,10Z,13Z,16Z,19Z)-docosapentaenoyl-CoA [mitochondria] + L-carnitine [mitochondria]
   Genes: CRAT

206. (arm) (arm_HMR_2732)
   (4Z,7Z,10Z,13Z,16Z,19Z)-docosahexaenoyl-CoA + L-carnitine -> pmet_HMR_2732  (mitochondria)
   Genes: CRAT or CPT2

207. (No1) (HMR_2732No1)
   7.215e-06 prot_P43155 [extracellular] + pmet_HMR_2732 [mitochondria] -> CoA [mitochondria] + docosahexaenoylcarnitine [mitochondria]
   Genes: CRAT

208. (reversible) (arm) (arm_HMR_2732_REV)
   CoA + docosahexaenoylcarnitine -> pmet_HMR_2732_REV  (mitochondria)
   Genes: CRAT or CPT2

209. (reversible) (No1) (HMR_2732_REVNo1)
   7.215e-06 prot_P43155 [extracellular] + pmet_HMR_2732_REV [mitochondria] -> (4Z,7Z,10Z,13Z,16Z,19Z)-docosahexaenoyl-CoA [mitochondria] + L-carnitine [mitochondria]
   Genes: CRAT

210. (arm) (arm_HMR_2735)
   (11Z,14Z,17Z)-eicosatrienoyl-CoA + L-carnitine -> pmet_HMR_2735  (mitochondria)
   Genes: CRAT or CPT2

211. (No1) (HMR_2735No1)
   7.215e-06 prot_P43155 [extracellular] + pmet_HMR_2735 [mitochondria] -> (11Z,14Z,17Z)-eicosatrienoylcarnitine [mitochondria] + CoA [mitochondria]
   Genes: CRAT

212. (reversible) (arm) (arm_HMR_2735_REV)
   (11Z,14Z,17Z)-eicosatrienoylcarnitine + CoA -> pmet_HMR_2735_REV  (mitochondria)
   Genes: CRAT or CPT2

213. (reversible) (No1) (HMR_2735_REVNo1)
   7.215e-06 prot_P43155 [extracellular] + pmet_HMR_2735_REV [mitochondria] -> (11Z,14Z,17Z)-eicosatrienoyl-CoA [mitochondria] + L-carnitine [mitochondria]
   Genes: CRAT

214. (arm) (arm_HMR_2738)
   13,16,19-docosatrienoyl-CoA + L-carnitine -> pmet_HMR_2738  (mitochondria)
   Genes: CRAT or CPT2

215. (No1) (HMR_2738No1)
   7.215e-06 prot_P43155 [extracellular] + pmet_HMR_2738 [mitochondria] -> 13,16,19-docosatrienoylcarnitine [mitochondria] + CoA [mitochondria]
   Genes: CRAT

216. (reversible) (arm) (arm_HMR_2738_REV)
   13,16,19-docosatrienoylcarnitine + CoA -> pmet_HMR_2738_REV  (mitochondria)
   Genes: CRAT or CPT2

217. (reversible) (No1) (HMR_2738_REVNo1)
   7.215e-06 prot_P43155 [extracellular] + pmet_HMR_2738_REV [mitochondria] -> 13,16,19-docosatrienoyl-CoA [mitochondria] + L-carnitine [mitochondria]
   Genes: CRAT

218. (arm) (arm_HMR_2741)
   10,13,16,19-docosatetraenoyl-CoA + L-carnitine -> pmet_HMR_2741  (mitochondria)
   Genes: CRAT or CPT2

219. (No1) (HMR_2741No1)
   7.215e-06 prot_P43155 [extracellular] + pmet_HMR_2741 [mitochondria] -> 10,13,16,19-docosatetraenoylcarnitine [mitochondria] + CoA [mitochondria]
   Genes: CRAT

220. (reversible) (arm) (arm_HMR_2741_REV)
   10,13,16,19-docosatetraenoylcarnitine + CoA -> pmet_HMR_2741_REV  (mitochondria)
   Genes: CRAT or CPT2

221. (reversible) (No1) (HMR_2741_REVNo1)
   7.215e-06 prot_P43155 [extracellular] + pmet_HMR_2741_REV [mitochondria] -> 10,13,16,19-docosatetraenoyl-CoA [mitochondria] + L-carnitine [mitochondria]
   Genes: CRAT

222. (arm) (arm_HMR_2761)
   (7Z,10Z,13Z,16Z)-docosatetraenoyl-CoA + L-carnitine -> pmet_HMR_2761  (mitochondria)
   Genes: CRAT or CPT2

223. (No1) (HMR_2761No1)
   7.215e-06 prot_P43155 [extracellular] + pmet_HMR_2761 [mitochondria] -> CoA [mitochondria] + ocosatetraenoylcarnitine [mitochondria]
   Genes: CRAT

224. (reversible) (arm) (arm_HMR_2761_REV)
   CoA + ocosatetraenoylcarnitine -> pmet_HMR_2761_REV  (mitochondria)
   Genes: CRAT or CPT2

225. (reversible) (No1) (HMR_2761_REVNo1)
   7.215e-06 prot_P43155 [extracellular] + pmet_HMR_2761_REV [mitochondria] -> (7Z,10Z,13Z,16Z)-docosatetraenoyl-CoA [mitochondria] + L-carnitine [mitochondria]
   Genes: CRAT

226. (arm) (arm_HMR_2766)
   (4Z,7Z,10Z,13Z,16Z)-docosapentaenoyl-CoA + L-carnitine -> pmet_HMR_2766  (mitochondria)
   Genes: CRAT or CPT2

227. (No1) (HMR_2766No1)
   7.215e-06 prot_P43155 [extracellular] + pmet_HMR_2766 [mitochondria] -> (4Z,7Z,10Z,13Z,16Z)-docosapentaenoylcarnitine [mitochondria] + CoA [mitochondria]
   Genes: CRAT

228. (reversible) (arm) (arm_HMR_2766_REV)
   (4Z,7Z,10Z,13Z,16Z)-docosapentaenoylcarnitine + CoA -> pmet_HMR_2766_REV  (mitochondria)
   Genes: CRAT or CPT2

229. (reversible) (No1) (HMR_2766_REVNo1)
   7.215e-06 prot_P43155 [extracellular] + pmet_HMR_2766_REV [mitochondria] -> (4Z,7Z,10Z,13Z,16Z)-docosapentaenoyl-CoA [mitochondria] + L-carnitine [mitochondria]
   Genes: CRAT

230. (arm) (arm_HMR_2770)
   (11Z,14Z)-eicosadienoyl-CoA + L-carnitine -> pmet_HMR_2770  (mitochondria)
   Genes: CRAT or CPT2

231. (No1) (HMR_2770No1)
   7.215e-06 prot_P43155 [extracellular] + pmet_HMR_2770 [mitochondria] -> CoA [mitochondria] + eicosadienoylcarnitine [mitochondria]
   Genes: CRAT

232. (reversible) (arm) (arm_HMR_2770_REV)
   CoA + eicosadienoylcarnitine -> pmet_HMR_2770_REV  (mitochondria)
   Genes: CRAT or CPT2

233. (reversible) (No1) (HMR_2770_REVNo1)
   7.215e-06 prot_P43155 [extracellular] + pmet_HMR_2770_REV [mitochondria] -> (11Z,14Z)-eicosadienoyl-CoA [mitochondria] + L-carnitine [mitochondria]
   Genes: CRAT

234. (arm) (arm_HMR_2773)
   (13Z,16Z)-docosadienoyl-CoA + L-carnitine -> pmet_HMR_2773  (mitochondria)
   Genes: CRAT or CPT2

235. (No1) (HMR_2773No1)
   7.215e-06 prot_P43155 [extracellular] + pmet_HMR_2773 [mitochondria] -> (13Z,16Z)-docosadienoylcarnitine [mitochondria] + CoA [mitochondria] + H+ [mitochondria]
   Genes: CRAT

236. (reversible) (arm) (arm_HMR_2773_REV)
   (13Z,16Z)-docosadienoylcarnitine + CoA + H+ -> pmet_HMR_2773_REV  (mitochondria)
   Genes: CRAT or CPT2

237. (reversible) (No1) (HMR_2773_REVNo1)
   7.215e-06 prot_P43155 [extracellular] + pmet_HMR_2773_REV [mitochondria] -> (13Z,16Z)-docosadienoyl-CoA [mitochondria] + L-carnitine [mitochondria]
   Genes: CRAT

238. (arm) (arm_HMR_2776)
   10,13,16-docosatrienoyl-CoA + L-carnitine -> pmet_HMR_2776  (mitochondria)
   Genes: CRAT or CPT2

239. (No1) (HMR_2776No1)
   7.215e-06 prot_P43155 [extracellular] + pmet_HMR_2776 [mitochondria] -> 10,13,16-docosatrienoylcarnitine [mitochondria] + CoA [mitochondria]
   Genes: CRAT

240. (reversible) (arm) (arm_HMR_2776_REV)
   10,13,16-docosatrienoylcarnitine + CoA -> pmet_HMR_2776_REV  (mitochondria)
   Genes: CRAT or CPT2

241. (reversible) (No1) (HMR_2776_REVNo1)
   7.215e-06 prot_P43155 [extracellular] + pmet_HMR_2776_REV [mitochondria] -> 10,13,16-docosatrienoyl-CoA [mitochondria] + L-carnitine [mitochondria]
   Genes: CRAT

242. (reversible) (arm) (arm_HMR_0161_REV)
   butyryl-CoA + L-carnitine -> pmet_HMR_0161_REV  (mitochondria)
   Genes: CRAT or CPT2

243. (reversible) (No1) (HMR_0161_REVNo1)
   7.215e-06 prot_P43155 [extracellular] + pmet_HMR_0161_REV [mitochondria] -> CoA [mitochondria] + O-butanoylcarnitine [mitochondria]
   Genes: CRAT

244. (arm) (arm_HMR_0161)
   CoA + O-butanoylcarnitine -> pmet_HMR_0161  (mitochondria)
   Genes: CRAT or CPT2

245. (No1) (HMR_0161No1)
   pmet_HMR_0161 [mitochondria] + 7.215e-06 prot_P43155 [extracellular] -> butyryl-CoA [mitochondria] + L-carnitine [mitochondria]
   Genes: CRAT

246. (reversible) (No1) (HMR_0163_REVNo1)
   L-carnitine [mitochondria] + octanoyl-CoA [mitochondria] + 0.00075689 prot_Q9UKG9 [extracellular] -> CoA [mitochondria] + L-octanoylcarnitine [mitochondria]
   Genes: CROT

247. (reversible) (HMR_0162_REV)
   L-carnitine [cytosol] + L-octanoylcarnitine [mitochondria] -> L-carnitine [mitochondria] + L-octanoylcarnitine [cytosol]
   Genes: SLC25A20

248. (reversible) (arm) (arm_HMR_2593_REV)
   acetyl-CoA + L-carnitine -> pmet_HMR_2593_REV  (mitochondria)
   Genes: CRAT or CPT2

249. (reversible) (No1) (HMR_2593_REVNo1)
   7.215e-06 prot_P43155 [extracellular] + pmet_HMR_2593_REV [mitochondria] -> CoA [mitochondria] + O-acetylcarnitine [mitochondria]
   Genes: CRAT

250. (arm) (arm_HMR_2593)
   CoA + O-acetylcarnitine -> pmet_HMR_2593  (mitochondria)
   Genes: CRAT or CPT2

251. (No1) (HMR_2593No1)
   7.215e-06 prot_P43155 [extracellular] + pmet_HMR_2593 [mitochondria] -> acetyl-CoA [mitochondria] + L-carnitine [mitochondria]
   Genes: CRAT

252. (reversible) (arm) (arm_HMR_2598_REV)
   L-carnitine + propanoyl-CoA -> pmet_HMR_2598_REV  (mitochondria)
   Genes: CRAT or CPT2

253. (reversible) (No1) (HMR_2598_REVNo1)
   7.215e-06 prot_P43155 [extracellular] + pmet_HMR_2598_REV [mitochondria] -> CoA [mitochondria] + O-propanoylcarnitine [mitochondria]
   Genes: CRAT

254. (arm) (arm_HMR_2598)
   CoA + O-propanoylcarnitine -> pmet_HMR_2598  (mitochondria)
   Genes: CRAT or CPT2

255. (No1) (HMR_2598No1)
   7.215e-06 prot_P43155 [extracellular] + pmet_HMR_2598 [mitochondria] -> L-carnitine [mitochondria] + propanoyl-CoA [mitochondria]
   Genes: CRAT

256. (reversible) (arm) (arm_HMR_2601_REV)
   L-carnitine + malonyl-CoA -> pmet_HMR_2601_REV  (mitochondria)
   Genes: CRAT or CPT2

257. (reversible) (No1) (HMR_2601_REVNo1)
   7.215e-06 prot_P43155 [extracellular] + pmet_HMR_2601_REV [mitochondria] -> CoA [mitochondria] + malonyl-carnitin [mitochondria]
   Genes: CRAT

258. (arm) (arm_HMR_2601)
   CoA + malonyl-carnitin -> pmet_HMR_2601  (mitochondria)
   Genes: CRAT or CPT2

259. (No1) (HMR_2601No1)
   7.215e-06 prot_P43155 [extracellular] + pmet_HMR_2601 [mitochondria] -> L-carnitine [mitochondria] + malonyl-CoA [mitochondria]
   Genes: CRAT

260. (reversible) (arm) (arm_HMR_2607_REV)
   L-carnitine + tridecanoyl-CoA -> pmet_HMR_2607_REV  (mitochondria)
   Genes: CRAT or CPT2

261. (reversible) (No1) (HMR_2607_REVNo1)
   7.215e-06 prot_P43155 [extracellular] + pmet_HMR_2607_REV [mitochondria] -> CoA [mitochondria] + tridecanoylcarnitine [mitochondria]
   Genes: CRAT

262. (arm) (arm_HMR_2607)
   CoA + tridecanoylcarnitine -> pmet_HMR_2607  (mitochondria)
   Genes: CRAT or CPT2

263. (No1) (HMR_2607No1)
   7.215e-06 prot_P43155 [extracellular] + pmet_HMR_2607 [mitochondria] -> L-carnitine [mitochondria] + tridecanoyl-CoA [mitochondria]
   Genes: CRAT

264. (reversible) (arm) (arm_HMR_2610_REV)
   L-carnitine + myristoyl-CoA -> pmet_HMR_2610_REV  (mitochondria)
   Genes: CRAT or CPT2

265. (reversible) (No1) (HMR_2610_REVNo1)
   7.215e-06 prot_P43155 [extracellular] + pmet_HMR_2610_REV [mitochondria] -> CoA [mitochondria] + tetradecanoylcarnitine [mitochondria]
   Genes: CRAT

266. (arm) (arm_HMR_2610)
   CoA + tetradecanoylcarnitine -> pmet_HMR_2610  (mitochondria)
   Genes: CRAT or CPT2

267. (No1) (HMR_2610No1)
   7.215e-06 prot_P43155 [extracellular] + pmet_HMR_2610 [mitochondria] -> L-carnitine [mitochondria] + myristoyl-CoA [mitochondria]
   Genes: CRAT

268. (reversible) (arm) (arm_HMR_2625_REV)
   L-carnitine + pentadecanoyl-CoA -> pmet_HMR_2625_REV  (mitochondria)
   Genes: CRAT or CPT2

269. (reversible) (No1) (HMR_2625_REVNo1)
   7.215e-06 prot_P43155 [extracellular] + pmet_HMR_2625_REV [mitochondria] -> CoA [mitochondria] + pentadecanoylcarnitine [mitochondria]
   Genes: CRAT

270. (arm) (arm_HMR_2625)
   CoA + pentadecanoylcarnitine -> pmet_HMR_2625  (mitochondria)
   Genes: CRAT or CPT2

271. (No1) (HMR_2625No1)
   7.215e-06 prot_P43155 [extracellular] + pmet_HMR_2625 [mitochondria] -> L-carnitine [mitochondria] + pentadecanoyl-CoA [mitochondria]
   Genes: CRAT

272. (reversible) (arm) (arm_HMR_2630_REV)
   L-carnitine + palmitoyl-CoA -> pmet_HMR_2630_REV  (mitochondria)
   Genes: CRAT or CPT2

273. (reversible) (No1) (HMR_2630_REVNo1)
   7.215e-06 prot_P43155 [extracellular] + pmet_HMR_2630_REV [mitochondria] -> CoA [mitochondria] + L-palmitoylcarnitine [mitochondria]
   Genes: CRAT

274. (arm) (arm_HMR_2630)
   CoA + L-palmitoylcarnitine -> pmet_HMR_2630  (mitochondria)
   Genes: CRAT or CPT2

275. (No1) (HMR_2630No1)
   7.215e-06 prot_P43155 [extracellular] + pmet_HMR_2630 [mitochondria] -> L-carnitine [mitochondria] + palmitoyl-CoA [mitochondria]
   Genes: CRAT

276. (reversible) (arm) (arm_HMR_2640_REV)
   L-carnitine + palmitoleoyl-CoA -> pmet_HMR_2640_REV  (mitochondria)
   Genes: CRAT or CPT2

277. (reversible) (No1) (HMR_2640_REVNo1)
   7.215e-06 prot_P43155 [extracellular] + pmet_HMR_2640_REV [mitochondria] -> CoA [mitochondria] + palmitoleoyl-carnitine [mitochondria]
   Genes: CRAT

278. (arm) (arm_HMR_2640)
   CoA + palmitoleoyl-carnitine -> pmet_HMR_2640  (mitochondria)
   Genes: CRAT or CPT2

279. (No1) (HMR_2640No1)
   7.215e-06 prot_P43155 [extracellular] + pmet_HMR_2640 [mitochondria] -> L-carnitine [mitochondria] + palmitoleoyl-CoA [mitochondria]
   Genes: CRAT

280. (reversible) (arm) (arm_HMR_2656_REV)
   L-carnitine + stearoyl-CoA -> pmet_HMR_2656_REV  (mitochondria)
   Genes: CRAT or CPT2

281. (reversible) (No1) (HMR_2656_REVNo1)
   7.215e-06 prot_P43155 [extracellular] + pmet_HMR_2656_REV [mitochondria] -> CoA [mitochondria] + stearoylcarnitine [mitochondria]
   Genes: CRAT

282. (arm) (arm_HMR_2656)
   CoA + stearoylcarnitine -> pmet_HMR_2656  (mitochondria)
   Genes: CRAT or CPT2

283. (No1) (HMR_2656No1)
   7.215e-06 prot_P43155 [extracellular] + pmet_HMR_2656 [mitochondria] -> L-carnitine [mitochondria] + stearoyl-CoA [mitochondria]
   Genes: CRAT

284. (reversible) (arm) (arm_HMR_2662_REV)
   cis-vaccenoyl-CoA + L-carnitine -> pmet_HMR_2662_REV  (mitochondria)
   Genes: CRAT or CPT2

285. (reversible) (No1) (HMR_2662_REVNo1)
   7.215e-06 prot_P43155 [extracellular] + pmet_HMR_2662_REV [mitochondria] -> CoA [mitochondria] + octadecenoylcarnitine(7) [mitochondria]
   Genes: CRAT

286. (arm) (arm_HMR_2662)
   CoA + octadecenoylcarnitine(7) -> pmet_HMR_2662  (mitochondria)
   Genes: CRAT or CPT2

287. (No1) (HMR_2662No1)
   7.215e-06 prot_P43155 [extracellular] + pmet_HMR_2662 [mitochondria] -> cis-vaccenoyl-CoA [mitochondria] + L-carnitine [mitochondria]
   Genes: CRAT